A KEGG organism pathway
Organism: Dyella japonica (Prokaryotes > Bacteria > other Gammaproteobacteria > Dyella) (part 3 of 8)
The steps and any description are KEGG's general ones. This genome's genes are matched to them by orthology.

[Reaction sequence 21]
1) GTP <=> Formamidopyrimidine nucleoside triphosphate. Reaction R00428 (HY57_00535, HY57_06535, HY57_09480), as in step 1 of reaction sequence 3.
2) Formamidopyrimidine nucleoside triphosphate <=> 2,5-Diaminopyrimidine nucleoside triphosphate. Reaction R05046 (HY57_00535, HY57_06535, HY57_09480), as in step 2 of reaction sequence 3.
3) 2,5-Diaminopyrimidine nucleoside triphosphate <=> 2,5-Diamino-6-(5'-triphosphoryl-3',4'-trihydroxy-2'-oxopentyl)-amino-4-oxopyrimidine. Reaction R05048 (HY57_00535, HY57_06535, HY57_09480), as in step 3 of reaction sequence 3.
4) 2,5-Diamino-6-(5'-triphosphoryl-3',4'-trihydroxy-2'-oxopentyl)-amino-4-oxopyrimidine <=> 7,8-Dihydroneopterin 3'-triphosphate. Reaction R04639 (HY57_00535, HY57_06535, HY57_09480), as in step 4 of reaction sequence 3.
5) 7,8-Dihydroneopterin 3'-triphosphate <=> 6-Carboxy-5,6,7,8-tetrahydropterin. 7,8-Dihydroneopterin 3'-triphosphate + H2O <=> 6-Carboxy-5,6,7,8-tetrahydropterin + Acetaldehyde + Triphosphate (R09959, EC 4.1.2.50). Catalysed by 6-pyruvoyltetrahydropterin/6-carboxytetrahydropterin synthase: HY57_04030.
6) 6-Carboxy-5,6,7,8-tetrahydropterin <=> 7-Carboxy-7-carbaguanine. 6-Carboxy-5,6,7,8-tetrahydropterin <=> 7-Carboxy-7-carbaguanine + Ammonia (R10002, EC 4.3.99.3). Catalysed by 7-carboxy-7-deazaguanine synthase: HY57_07120.
7) 7-Carboxy-7-carbaguanine <=> 7-Cyano-7-carbaguanine. 2 ATP + Ammonia + 7-Carboxy-7-carbaguanine <=> 2 AMP + 2 Diphosphate + 7-Cyano-7-carbaguanine (R09978, EC 6.3.4.20). Catalysed by 7-cyano-7-deazaguanine synthase: HY57_07125.
8) 7-Cyano-7-carbaguanine <=> 7-Aminomethyl-7-carbaguanine. 7-Aminomethyl-7-carbaguanine + 2 NADP+ <=> 7-Cyano-7-carbaguanine + 2 NADPH + 2 H+ (R07605, EC 1.7.1.13). Catalysed by 7-cyano-7-deazaguanine reductase: HY57_01635.

[Reaction sequence 22]
1) Phosphoenolpyruvate + D-Erythrose 4-phosphate <=> 2-Dehydro-3-deoxy-D-arabino-heptonate 7-phosphate. Phosphoenolpyruvate + D-Erythrose 4-phosphate + H2O <=> 2-Dehydro-3-deoxy-D-arabino-heptonate 7-phosphate + Orthophosphate (R01826, EC 2.5.1.54). Catalysed by 3-deoxy-7-phosphoheptulonate synthase: HY57_17990, HY57_18410.
2) 2-Dehydro-3-deoxy-D-arabino-heptonate 7-phosphate <=> 3-Dehydroquinate. 2-Dehydro-3-deoxy-D-arabino-heptonate 7-phosphate <=> 3-Dehydroquinate + Orthophosphate (R03083, EC 4.2.3.4). Catalysed by 3-dehydroquinate synthase: HY57_19250.
3) 3-Dehydroquinate <=> 3-Dehydroshikimate. 3-Dehydroquinate <=> 3-Dehydroshikimate + H2O (R03084, EC 4.2.1.10). Catalysed by 3-dehydroquinate dehydratase II: HY57_00325.
4) 3-Dehydroshikimate <=> Shikimate. Shikimate + NADP+ <=> 3-Dehydroshikimate + NADPH + H+ (R02413, EC 1.1.1.25). Catalysed by shikimate dehydrogenase: HY57_03520.
5) Shikimate <=> Shikimate 3-phosphate. ATP + Shikimate <=> ADP + Shikimate 3-phosphate (R02412, EC 2.7.1.71). Catalysed by shikimate kinase: aroK (HY57_19245).
6) Shikimate 3-phosphate <=> 5-O-(1-Carboxyvinyl)-3-phosphoshikimate. Phosphoenolpyruvate + Shikimate 3-phosphate <=> Orthophosphate + 5-O-(1-Carboxyvinyl)-3-phosphoshikimate (R03460, EC 2.5.1.19). Catalysed by 3-phosphoshikimate 1-carboxyvinyltransferase: HY57_12345.
7) 5-O-(1-Carboxyvinyl)-3-phosphoshikimate <=> Chorismate. 5-O-(1-Carboxyvinyl)-3-phosphoshikimate <=> Chorismate + Orthophosphate (R01714, EC 4.2.3.5). Catalysed by chorismate synthase: HY57_15665.

[Reaction sequence 23]
1) D-Fructose 6-phosphate <=> D-Glucosamine 6-phosphate. L-Glutamine + D-Fructose 6-phosphate <=> L-Glutamate + D-Glucosamine 6-phosphate (R00768, EC 2.6.1.16). Catalysed by glutamine---fructose-6-phosphate transaminase (isomerizing): HY57_02455, HY57_20080.
2) D-Glucosamine 6-phosphate <=> alpha-D-Glucosamine 1-phosphate. alpha-D-Glucosamine 1-phosphate <=> D-Glucosamine 6-phosphate (R02060, EC 5.4.2.10). Catalysed by phosphoglucosamine mutase: glmM (HY57_11910).
3) alpha-D-Glucosamine 1-phosphate <=> N-Acetyl-alpha-D-glucosamine 1-phosphate. Acetyl-CoA + alpha-D-Glucosamine 1-phosphate <=> CoA + N-Acetyl-alpha-D-glucosamine 1-phosphate (R05332, EC 2.3.1.157). Catalysed by bifunctional UDP-N-acetylglucosamine pyrophosphorylase / glucosamine-1-phosphate N-acetyltransferase: glmU (HY57_04090).
4) N-Acetyl-alpha-D-glucosamine 1-phosphate <=> UDP-N-acetyl-alpha-D-glucosamine. UTP + N-Acetyl-alpha-D-glucosamine 1-phosphate <=> Diphosphate + UDP-N-acetyl-alpha-D-glucosamine (R00416, EC 2.7.7.23). Catalysed by bifunctional UDP-N-acetylglucosamine pyrophosphorylase / glucosamine-1-phosphate N-acetyltransferase: glmU.
5) UDP-N-acetyl-alpha-D-glucosamine <=> UDP-N-acetyl-3-(1-carboxyvinyl)-D-glucosamine. Phosphoenolpyruvate + UDP-N-acetyl-alpha-D-glucosamine <=> UDP-N-acetyl-3-(1-carboxyvinyl)-D-glucosamine + Orthophosphate (R00660, EC 2.5.1.7). Catalysed by UDP-N-acetylglucosamine 1-carboxyvinyltransferase: HY57_07615.
6) UDP-N-acetyl-3-(1-carboxyvinyl)-D-glucosamine <=> UDP-N-acetylmuramate. UDP-N-acetylmuramate + NAD+ <=> UDP-N-acetyl-3-(1-carboxyvinyl)-D-glucosamine + NADH + H+ (R03191, EC 1.3.1.98). Catalysed by UDP-N-acetylmuramate dehydrogenase: HY57_10455. Alternatively: UDP-N-acetylmuramate + NADP+ <=> UDP-N-acetyl-3-(1-carboxyvinyl)-D-glucosamine + NADPH + H+ (R03192, EC 1.3.1.98). Catalysed by UDP-N-acetylmuramate dehydrogenase: HY57_10455.

[Reaction sequence 24]
1) Chorismate <=> Anthranilate. Chorismate + Ammonia <=> Anthranilate + Pyruvate + H2O (R00985, EC 4.1.3.27). Catalysed by anthranilate synthase component I: HY57_05605; anthranilate synthase component II: HY57_05675. Alternatively: Chorismate + L-Glutamine <=> Anthranilate + Pyruvate + L-Glutamate (R00986, EC 4.1.3.27). Catalysed by anthranilate synthase component I: HY57_05605; anthranilate synthase component II: HY57_05675.
2) Anthranilate <=> N-(5-Phospho-D-ribosyl)anthranilate. N-(5-Phospho-D-ribosyl)anthranilate + Diphosphate <=> Anthranilate + 5-Phospho-alpha-D-ribose 1-diphosphate (R01073, EC 2.4.2.18). Catalysed by anthranilate phosphoribosyltransferase: trpD (HY57_05680).
3) N-(5-Phospho-D-ribosyl)anthranilate <=> 1-(2-Carboxyphenylamino)-1-deoxy-D-ribulose 5-phosphate (R03509, EC 5.3.1.24). Catalysed by phosphoribosylanthranilate isomerase: HY57_15635.
4) 1-(2-Carboxyphenylamino)-1-deoxy-D-ribulose 5-phosphate <=> Indoleglycerol phosphate. 1-(2-Carboxyphenylamino)-1-deoxy-D-ribulose 5-phosphate <=> Indoleglycerol phosphate + CO2 + H2O (R03508, EC 4.1.1.48). Catalysed by indole-3-glycerol phosphate synthase: trpC (HY57_05685).
5) Indoleglycerol phosphate <=> L-Tryptophan. L-Serine + Indoleglycerol phosphate <=> L-Tryptophan + D-Glyceraldehyde 3-phosphate + H2O (R02722, EC 4.2.1.20). Catalysed by tryptophan synthase alpha chain: HY57_15620; tryptophan synthase beta chain: HY57_15625.

[Reaction sequence 25]
1) Acetyl-CoA + Oxaloacetate <=> Citrate. Reaction R00351 (gltA, HY57_16145), as in step 1 of reaction sequence 2.
2) Citrate <=> cis-Aconitate. Reaction R01325 (HY57_11880, acnA), as in step 2 of reaction sequence 2.
3) cis-Aconitate <=> Isocitrate. Reaction R01900 (HY57_11880, acnA), as in step 2 of reaction sequence 2.
4) Isocitrate <=> Glyoxylate. Isocitrate <=> Succinate + Glyoxylate (R00479, EC 4.1.3.1). Catalysed by isocitrate/methylisocitrate lyase: HY57_04210.
5) Acetyl-CoA + Glyoxylate <=> (S)-Malate. (S)-Malate + CoA <=> Acetyl-CoA + H2O + Glyoxylate (R00472, EC 2.3.3.9). Catalysed by malate synthase: HY57_04215.
6) (S)-Malate <=> Oxaloacetate. Reaction R00342 (HY57_16170), as in step 10 of reaction sequence 2.

[Reaction sequence 26 (genes listed for only part of it)]
1) Geranylgeranyl diphosphate <=> Prephytoene diphosphate. 2 Geranylgeranyl diphosphate <=> Diphosphate + Prephytoene diphosphate (R02065, EC 2.5.1.32). Catalysed by 15-cis-phytoene synthase: HY57_09475.
2) Prephytoene diphosphate <=> 15-cis-Phytoene. Prephytoene diphosphate <=> Diphosphate + 15-cis-Phytoene (R04218, EC 2.5.1.32). Catalysed by 15-cis-phytoene synthase: HY57_09475.
3) 15-cis-Phytoene <=> 15,9'-dicis-Phytofluene. Reaction R09653. No gene is listed for this step.
4) 15,9'-dicis-Phytofluene <=> 9,15,9'-tricis-zeta-Carotene. Reaction R09654. No gene is listed for this step.
5) 9,15,9'-tricis-zeta-Carotene <=> 9,9'-dicis-zeta-Carotene. Reaction R09655. No gene is listed for this step.
6) 9,9'-dicis-zeta-Carotene <=> 7,9,9'-tricis-Neurosporene. Reaction R09656. No gene is listed for this step.
7) 7,9,9'-tricis-Neurosporene <=> 7,9,7',9'-tetracis-Lycopene. Reaction R09658. No gene is listed for this step.
8) 7,9,7',9'-tetracis-Lycopene <=> Lycopene. Reaction R07512. No gene is listed for this step.
9) From the product of step 2: 15-cis-Phytoene <=> all-trans-Phytofluene. 15-cis-Phytoene + Acceptor <=> all-trans-Phytofluene + Reduced acceptor (R09692, EC 1.3.99.28, 1.3.99.29, 1.3.99.31). Catalysed by phytoene desaturase: HY57_16870.
10) all-trans-Phytofluene <=> all-trans-zeta-Carotene. all-trans-Phytofluene + Acceptor <=> all-trans-zeta-Carotene + Reduced acceptor (R04787, EC 1.3.99.28, 1.3.99.29, 1.3.99.31). Catalysed by phytoene desaturase: HY57_16870.
11) all-trans-zeta-Carotene <=> all-trans-Neurosporene. all-trans-zeta-Carotene + Reduced acceptor + Oxygen <=> all-trans-Neurosporene + 2 H2O + Acceptor (R04798, EC 1.3.99.26, 1.3.99.28, 1.3.99.31). Catalysed by phytoene desaturase: HY57_16870.
12) all-trans-Neurosporene <=> Lycopene. all-trans-Neurosporene + Reduced acceptor + Oxygen <=> Lycopene + Acceptor + 2 H2O (R04800, EC 1.3.99.26, 1.3.99.31). Catalysed by phytoene desaturase: HY57_16870.

[Reaction sequence 27]
1) UDP <=> dUDP. Reaction R02018 (HY57_00855, HY57_20910, HY57_00865), as in step 7 of reaction sequence 18.
2) dUDP <=> dUTP. Reaction R02331 (HY57_12420), as in step 8 of reaction sequence 18.
3) dUTP <=> dUMP. dUTP + H2O <=> dUMP + Diphosphate (R02100, EC 3.6.1.23). Catalysed by dUTP diphosphatase: HY57_02860.
4) dUMP <=> dTMP. dUMP + 5,10-Methylenetetrahydrofolate <=> Dihydrofolate + dTMP (R02101, EC 2.1.1.45). Catalysed by thymidylate synthase: HY57_08125.
5) dTMP <=> dTDP. ATP + dTMP <=> ADP + dTDP (R02094, EC 2.7.4.9). Catalysed by dTMP kinase: HY57_10905.
6) dTDP <=> dTTP. ATP + dTDP <=> ADP + dTTP (R02093, EC 2.7.4.6). Catalysed by nucleoside-diphosphate kinase: HY57_12420.

[Reaction sequence 28]
1) IMP <=> Xanthosine 5'-phosphate. IMP + NAD+ + H2O <=> Xanthosine 5'-phosphate + NADH + H+ (R01130, EC 1.1.1.205). Catalysed by IMP dehydrogenase: HY57_12475.
2) Xanthosine 5'-phosphate <=> GMP. ATP + Xanthosine 5'-phosphate + Ammonia <=> AMP + Diphosphate + GMP (R01230, EC 6.3.5.2). Catalysed by GMP synthase (glutamine-hydrolysing): HY57_02765, guaA (HY57_12480). Alternatively: ATP + Xanthosine 5'-phosphate + L-Glutamine + H2O <=> AMP + Diphosphate + GMP + L-Glutamate (R01231, EC 6.3.5.2). Catalysed by GMP synthase (glutamine-hydrolysing): HY57_02765, guaA.
3) GMP <=> GDP. ATP + GMP <=> ADP + GDP (R00332, EC 2.7.4.8). Catalysed by guanylate kinase: HY57_05830.
4) GDP <=> GTP. ATP + GDP <=> ADP + GTP (R00330, EC 2.7.4.6). Catalysed by nucleoside-diphosphate kinase: HY57_12420.

[Reaction sequence 29]
1) UMP <=> UDP. ATP + UMP <=> ADP + UDP (R00158, EC 2.7.4.22). Catalysed by uridylate kinase: HY57_18210.
2) UDP <=> UTP. ATP + UDP <=> ADP + UTP (R00156, EC 2.7.4.6). Catalysed by nucleoside-diphosphate kinase: HY57_12420.
3) UTP <=> CTP. ATP + UTP + Ammonia <=> ADP + Orthophosphate + CTP (R00571, EC 6.3.4.2). Catalysed by CTP synthase: pyrG (HY57_14905). Alternatively: ATP + UTP + L-Glutamine + H2O <=> ADP + Orthophosphate + CTP + L-Glutamate (R00573, EC 6.3.4.2). Catalysed by CTP synthase: pyrG.
4) CTP <=> CDP. ATP + CDP <=> ADP + CTP (R00570, EC 2.7.4.6). Catalysed by nucleoside-diphosphate kinase: HY57_12420.

[Reaction sequence 30]
1) L-Tyrosine <=> 3-(4-Hydroxyphenyl)pyruvate. L-Tyrosine + 2-Oxoglutarate <=> 3-(4-Hydroxyphenyl)pyruvate + L-Glutamate (R00734, EC 2.6.1.1, 2.6.1.57, 2.6.1.9). Catalysed by aspartate aminotransferase: HY57_16175; histidinol-phosphate aminotransferase: HY57_15045; aromatic-amino-acid transaminase: HY57_04325.
2) 3-(4-Hydroxyphenyl)pyruvate <=> Homogentisate. 3-(4-Hydroxyphenyl)pyruvate + Oxygen <=> Homogentisate + CO2 (R02521, EC 1.13.11.27). Catalysed by 4-hydroxyphenylpyruvate dioxygenase: HY57_20230.
3) Homogentisate <=> 4-Maleylacetoacetate. Homogentisate + Oxygen <=> 4-Maleylacetoacetate (R02519, EC 1.13.11.5). Catalysed by homogentisate 1,2-dioxygenase: HY57_20220.
4) 4-Maleylacetoacetate <=> 4-Fumarylacetoacetate (R03181, EC 5.2.1.2). Catalysed by maleylacetoacetate isomerase: HY57_20110.
5) 4-Fumarylacetoacetate <=> Acetoacetate + Fumarate. Acetoacetate + Fumarate <=> 4-Fumarylacetoacetate + H2O (R01364, EC 3.7.1.2). Catalysed by fumarylacetoacetate (FAA) hydrolase: HY57_20215.

[Reaction sequence 31]
1) L-Histidine <=> Urocanate. L-Histidine <=> Urocanate + Ammonia (R01168, EC 4.3.1.3). Catalysed by histidine ammonia-lyase: HY57_15080.
2) Urocanate <=> 4-Imidazolone-5-propanoate. 4-Imidazolone-5-propanoate <=> Urocanate + H2O (R02914, EC 4.2.1.49). Catalysed by urocanate hydratase: HY57_15435.
3) 4-Imidazolone-5-propanoate <=> N-Formimino-L-glutamate. 4-Imidazolone-5-propanoate + H2O <=> N-Formimino-L-glutamate (R02288, EC 3.5.2.7). Catalysed by imidazolonepropionase: HY57_15535.
4) N-Formimino-L-glutamate <=> N-Formyl-L-glutamate. N-Formimino-L-glutamate + H2O <=> N-Formyl-L-glutamate + Ammonia (R02286, EC 3.5.3.13). Catalysed by formimidoylglutamate deiminase: HY57_15520.
5) N-Formyl-L-glutamate <=> L-Glutamate. N-Formyl-L-glutamate + H2O <=> Formate + L-Glutamate (R00525, EC 3.5.1.68). Catalysed by N-formylglutamate deformylase: HY57_09310.

[Reaction sequence 32]
1) L-Valine <=> 3-Methyl-2-oxobutanoic acid. Reaction R01214 (HY57_02555, HY57_06110), as in step 5 of reaction sequence 6.
2) 3-Methyl-2-oxobutanoic acid <=> 2-Dehydropantoate. 5,10-Methylenetetrahydrofolate + 3-Methyl-2-oxobutanoic acid + H2O <=> Tetrahydrofolate + 2-Dehydropantoate (R01226, EC 2.1.2.11). Catalysed by 3-methyl-2-oxobutanoate hydroxymethyltransferase: panB (HY57_17570).
3) 2-Dehydropantoate <=> (R)-Pantoate. (R)-Pantoate + NADP+ <=> 2-Dehydropantoate + NADPH + H+ (R02472, EC 1.1.1.169). Catalysed by 2-dehydropantoate 2-reductase: HY57_05485, HY57_09040.
4) New starting compound: L-Aspartate <=> beta-Alanine. L-Aspartate <=> beta-Alanine + CO2 (R00489, EC 4.1.1.11). Catalysed by aspartate 1-decarboxylase: HY57_17560.
5) (R)-Pantoate + beta-Alanine <=> Pantothenate. ATP + (R)-Pantoate + beta-Alanine <=> AMP + Diphosphate + Pantothenate (R02473, EC 6.3.2.1). Catalysed by pantoate--beta-alanine ligase: HY57_17565.

[Reaction sequence 33]
1) Pantothenate <=> D-4'-Phosphopantothenate. ATP + Pantothenate <=> ADP + D-4'-Phosphopantothenate (R03018, EC 2.7.1.33). Catalysed by type III pantothenate kinase: HY57_20355.
2) D-4'-Phosphopantothenate <=> (R)-4'-Phosphopantothenoyl-L-cysteine. CTP + D-4'-Phosphopantothenate + L-Cysteine <=> CMP + Diphosphate + (R)-4'-Phosphopantothenoyl-L-cysteine (R04231, EC 6.3.2.5). Catalysed by phosphopantothenoylcysteine decarboxylase / phosphopantothenate---cysteine ligase: HY57_02865.
3) (R)-4'-Phosphopantothenoyl-L-cysteine <=> Pantetheine 4'-phosphate. (R)-4'-Phosphopantothenoyl-L-cysteine <=> Pantetheine 4'-phosphate + CO2 (R03269, EC 4.1.1.36). Catalysed by phosphopantothenoylcysteine decarboxylase / phosphopantothenate---cysteine ligase: HY57_02865.
4) Pantetheine 4'-phosphate <=> Dephospho-CoA. ATP + Pantetheine 4'-phosphate <=> Diphosphate + Dephospho-CoA (R03035, EC 2.7.7.3). Catalysed by pantetheine-phosphate adenylyltransferase: HY57_07780.
5) Dephospho-CoA <=> CoA. ATP + Dephospho-CoA <=> ADP + CoA (R00130, EC 2.7.1.24). Catalysed by dephospho-CoA kinase: HY57_08140.

[Reaction sequence 34]
1) D-Galactonate <=> 2-Dehydro-3-deoxy-D-galactonate. D-Galactonate <=> 2-Dehydro-3-deoxy-D-galactonate + H2O (R03033, EC 4.2.1.6). Catalysed by galactonate dehydratase: HY57_04690.
2) 2-Dehydro-3-deoxy-D-galactonate <=> 2-Dehydro-3-deoxy-6-phospho-D-galactonate. ATP + 2-Dehydro-3-deoxy-D-galactonate <=> ADP + 2-Dehydro-3-deoxy-6-phospho-D-galactonate (R03387, EC 2.7.1.58). Catalysed by 2-dehydro-3-deoxygalactonokinase: HY57_04700.
3) 2-Dehydro-3-deoxy-6-phospho-D-galactonate <=> D-Glyceraldehyde 3-phosphate. 2-Dehydro-3-deoxy-6-phospho-D-galactonate <=> Pyruvate + D-Glyceraldehyde 3-phosphate (R01064, EC 4.1.2.21). Catalysed by 2-dehydro-3-deoxyphosphogalactonate aldolase: HY57_04695.
4) D-Glyceraldehyde 3-phosphate <=> 3-Phospho-D-glyceroyl phosphate. Reaction R01061 (gapA), as in step 6 of reaction sequence 9.
5) 3-Phospho-D-glyceroyl phosphate <=> 3-Phospho-D-glycerate. Reaction R01512 (HY57_20115), as in step 7 of reaction sequence 9.

[Reaction sequence 35]
1) IMP <=> N6-(1,2-Dicarboxyethyl)-AMP. GTP + IMP + L-Aspartate <=> GDP + Orthophosphate + N6-(1,2-Dicarboxyethyl)-AMP (R01135, EC 6.3.4.4). Catalysed by adenylosuccinate synthase: HY57_16015.
2) N6-(1,2-Dicarboxyethyl)-AMP <=> AMP. N6-(1,2-Dicarboxyethyl)-AMP <=> Fumarate + AMP (R01083, EC 4.3.2.2). Catalysed by adenylosuccinate lyase: HY57_11185.
3) AMP <=> ADP. ATP + AMP <=> 2 ADP (R00127, EC 2.7.4.3). Catalysed by adenylate kinase: HY57_00065.
4) ADP <=> ATP. ATP + NDP <=> ADP + Nucleoside triphosphate (R00331, EC 2.7.4.6). Catalysed by nucleoside-diphosphate kinase: HY57_12420.

[Reaction sequence 36]
1) D-Ribulose 5-phosphate <=> D-Arabinose 5-phosphate. D-Arabinose 5-phosphate <=> D-Ribulose 5-phosphate (R01530, EC 5.3.1.13). Catalysed by arabinose-5-phosphate isomerase: HY57_07605.
2) D-Arabinose 5-phosphate <=> 3-Deoxy-D-manno-octulosonate 8-phosphate. 3-Deoxy-D-manno-octulosonate 8-phosphate + Orthophosphate <=> Phosphoenolpyruvate + D-Arabinose 5-phosphate + H2O (R03254, EC 2.5.1.55). Catalysed by 2-dehydro-3-deoxyphosphooctonate aldolase (KDO 8-P synthase): HY57_14900.
3) 3-Deoxy-D-manno-octulosonate 8-phosphate <=> 3-Deoxy-D-manno-octulosonate. 3-Deoxy-D-manno-octulosonate 8-phosphate + H2O <=> 3-Deoxy-D-manno-octulosonate + Orthophosphate (R03350, EC 3.1.3.45). Catalysed by 3-deoxy-D-manno-octulosonate 8-phosphate phosphatase (KDO 8-P phosphatase): HY57_07600.
4) 3-Deoxy-D-manno-octulosonate <=> CMP-3-deoxy-D-manno-octulosonate. CTP + 3-Deoxy-D-manno-octulosonate <=> Diphosphate + CMP-3-deoxy-D-manno-octulosonate (R03351, EC 2.7.7.38). Catalysed by 3-deoxy-manno-octulosonate cytidylyltransferase (CMP-KDO synthetase): HY57_12350.

[Reaction sequence 37]
1) beta-D-Glucose 6-phosphate <=> D-Glucono-1,5-lactone 6-phosphate. Reaction R02736 (HY57_03745), as in step 1 of reaction sequence 5.
2) D-Glucono-1,5-lactone 6-phosphate <=> 6-Phospho-D-gluconate. Reaction R02035 (HY57_03750), as in step 2 of reaction sequence 5.
3) 6-Phospho-D-gluconate <=> 2-Dehydro-3-deoxy-6-phospho-D-gluconate. 6-Phospho-D-gluconate <=> 2-Dehydro-3-deoxy-6-phospho-D-gluconate + H2O (R02036, EC 4.2.1.12). Catalysed by phosphogluconate dehydratase: HY57_03755.
4) 2-Dehydro-3-deoxy-6-phospho-D-gluconate <=> D-Glyceraldehyde 3-phosphate + Pyruvate (R05605, EC 4.1.2.14). Catalysed by 2-dehydro-3-deoxyphosphogluconate aldolase / (4S)-4-hydroxy-2-oxoglutarate aldolase: HY57_03760.

[Reaction sequence 38]
1) Sulfate <=> Adenylyl sulfate. ATP + Sulfate <=> Diphosphate + Adenylyl sulfate (R00529, EC 2.7.7.4). Catalysed by bifunctional enzyme CysN/CysC: HY57_19905; sulfate adenylyltransferase subunit 2: HY57_19910.
2) Adenylyl sulfate <=> 3'-Phosphoadenylyl sulfate. ATP + Adenylyl sulfate <=> ADP + 3'-Phosphoadenylyl sulfate (R00509, EC 2.7.1.25). Catalysed by bifunctional enzyme CysN/CysC: HY57_19905.
3) 3'-Phosphoadenylyl sulfate <=> Sulfite. Thioredoxin + 3'-Phosphoadenylyl sulfate <=> Thioredoxin disulfide + Sulfite + Adenosine 3',5'-bisphosphate (R02021, EC 1.8.4.8). Catalysed by phosphoadenosine phosphosulfate reductase: HY57_11145.
4) Sulfite <=> Hydrogen sulfide. Hydrogen sulfide + 3 NADP+ + 3 H2O <=> Sulfite + 3 NADPH + 3 H+ (R00858, EC 1.8.1.2). Catalysed by sulfite reductase (NADPH) flavoprotein alpha-component: HY57_08915, HY57_11135; sulfite reductase (NADPH) hemoprotein beta-component: HY57_11140.

[Reaction sequence 39]
1) Glycine + Lipoylprotein <=> [Protein]-S8-aminomethyldihydrolipoyllysine + CO2 (R03425, EC 1.4.4.2). Catalysed by glycine cleavage system P protein (glycine dehydrogenase): HY57_16000.
2) [Protein]-S8-aminomethyldihydrolipoyllysine + Tetrahydrofolate <=> Dihydrolipoylprotein + 5,10-Methylenetetrahydrofolate + Ammonia (R04125, EC 2.1.2.10). Catalysed by glycine cleavage system T protein (aminomethyltransferase): gcvT (HY57_19900).
3) Dihydrolipoylprotein <=> Lipoylprotein. Dihydrolipoylprotein + NAD+ <=> Lipoylprotein + NADH + H+ (R03815, EC 1.8.1.4). Catalysed by dihydrolipoyl dehydrogenase: HY57_05505, HY57_11105.
4) From the substrate of step 2: Glycine + Tetrahydrofolate <=> Ammonia + 5,10-Methylenetetrahydrofolate. Glycine + Tetrahydrofolate + NAD+ <=> 5,10-Methylenetetrahydrofolate + Ammonia + CO2 + NADH + H+ (R01221, EC 1.4.1.27). Catalysed by glycine cleavage system P protein (glycine dehydrogenase): HY57_16000; dihydrolipoyl dehydrogenase: HY57_05505, HY57_11105; glycine cleavage system T protein (aminomethyltransferase): gcvT; glycine cleavage system H protein: HY57_19895.

[Reaction sequence 40]
1) 3-Methyl-2-oxobutanoic acid + Acetyl-CoA <=> alpha-Isopropylmalate. alpha-Isopropylmalate + CoA <=> Acetyl-CoA + 3-Methyl-2-oxobutanoic acid + H2O (R01213, EC 2.3.3.13). Catalysed by 2-isopropylmalate synthase: HY57_02550.
2) alpha-Isopropylmalate => (2R,3S)-3-Isopropylmalate. alpha-Isopropylmalate <=> 2-Isopropylmaleate + H2O (R03968, EC 4.2.1.33). Catalysed by 3-isopropylmalate/(R)-2-methylmalate dehydratase large subunit: HY57_02560; 3-isopropylmalate/(R)-2-methylmalate dehydratase small subunit: HY57_02565. Then: (2R,3S)-3-Isopropylmalate <=> 2-Isopropylmaleate + H2O (R04001, EC 4.2.1.33). Catalysed by 3-isopropylmalate/(R)-2-methylmalate dehydratase large subunit: HY57_02560; 3-isopropylmalate/(R)-2-methylmalate dehydratase small subunit: HY57_02565.
3) (2R,3S)-3-Isopropylmalate <=> 4-Methyl-2-oxopentanoate. (2R,3S)-3-Isopropylmalate + NAD+ <=> (2S)-2-Isopropyl-3-oxosuccinate + NADH + H+ (R04426, EC 1.1.1.85). Catalysed by 3-isopropylmalate dehydrogenase: HY57_02570. Then: 4-Methyl-2-oxopentanoate + CO2 <=> (2S)-2-Isopropyl-3-oxosuccinate (R01652). Non-enzymatic.

[Reaction sequence 41 (genes listed for only part of it)]
1) Acetyl-CoA <=> Malonyl-CoA. ATP + Acetyl-CoA + HCO3- <=> ADP + Orthophosphate + Malonyl-CoA (R00742, EC 6.4.1.2). Catalysed by acetyl-CoA carboxylase, biotin carboxylase subunit: HY57_00335; acetyl-CoA carboxylase carboxyl transferase subunit alpha: HY57_18290; acetyl-CoA carboxylase carboxyl transferase subunit beta: HY57_15615; acetyl-CoA carboxylase biotin carboxyl carrier protein: HY57_00330.
2) Malonyl-CoA <=> Malonyl-[acyl-carrier protein]. Malonyl-CoA + Acyl-carrier protein <=> CoA + Malonyl-[acyl-carrier protein] (R01626, EC 2.3.1.39). Catalysed by [acyl-carrier-protein] S-malonyltransferase: HY57_10870.
3) From the substrate of step 1: Acetyl-CoA <=> Acetyl-[acyl-carrier protein]. Reaction R01624. No gene is listed for this step.
4) Acetyl-[acyl-carrier protein] + Malonyl-[acyl-carrier protein] <=> Acetoacetyl-[acp]. Reaction R04355 (HY57_04160, HY57_10885), as in step 1 of reaction sequence 1.
* Alternative to steps 3-4: Acetyl-CoA + Malonyl-[acyl-carrier protein] <=> Acetoacetyl-[acp]. Acetyl-CoA + Malonyl-[acyl-carrier protein] <=> Acetoacetyl-[acp] + CoA + CO2 (R10707, EC 2.3.1.180). Catalysed by 3-oxoacyl-[acyl-carrier-protein] synthase III: HY57_10865.

[Reaction sequence 42]
1) D-Glucose 1-phosphate <=> dTDP-glucose. dTTP + D-Glucose 1-phosphate <=> Diphosphate + dTDP-glucose (R02328, EC 2.7.7.24). Catalysed by glucose-1-phosphate thymidylyltransferase: HY57_20055.
2) dTDP-glucose <=> dTDP-4-oxo-6-deoxy-D-glucose. dTDP-glucose <=> dTDP-4-oxo-6-deoxy-D-glucose + H2O (R06513, EC 4.2.1.46). Catalysed by dTDP-glucose 4,6-dehydratase: HY57_20050.
3) dTDP-4-oxo-6-deoxy-D-glucose <=> dTDP-4-dehydro-beta-L-rhamnose (R06514, EC 5.1.3.13). Catalysed by dTDP-4-dehydrorhamnose 3,5-epimerase: HY57_20060.
4) dTDP-4-dehydro-beta-L-rhamnose <=> dTDP-L-rhamnose. dTDP-L-rhamnose + NADP+ <=> dTDP-4-dehydro-beta-L-rhamnose + NADPH + H+ (R02777, EC 1.1.1.133). Catalysed by dTDP-4-dehydrorhamnose reductase: HY57_20065.

[Reaction sequence 43]
1) Octanoyl-[acp] <=> [Lipoyl-carrier protein E2]-N6-octanoyl-L-lysine. Octanoyl-[acp] + Lipoyl-carrier protein E2 <=> [Lipoyl-carrier protein E2]-N6-octanoyl-L-lysine + Acyl-carrier protein (R12427, EC 2.3.1.181). Catalysed by lipoyl(octanoyl) transferase: HY57_20955.
2) [Lipoyl-carrier protein E2]-N6-octanoyl-L-lysine <=> Enzyme N6-(dihydrolipoyl)lysine. [Lipoyl-carrier protein E2]-N6-octanoyl-L-lysine + [Fe-S] cluster scaffold protein carrying a [4Fe-4S]2+ cluster + 2 S-Adenosyl-L-methionine + 2 Reduced [2Fe-2S] ferredoxin + 8 H+ <=> Enzyme N6-(dihydrolipoyl)lysine + [Fe-S] cluster scaffold protein + 2 Hydrogen sulfide + 4 Fe2+ + 2 L-Methionine + 2 5'-Deoxyadenosine + 2 Oxidized [2Fe-2S] ferredoxin (R12423, EC 2.8.1.8). Catalysed by lipoyl synthase: HY57_20950.
3) From the substrate of step 1: Octanoyl-[acp] <=> [Glycine cleavage system H]-N6-octanoyl-L-lysine. Octanoyl-[acp] + Glycine cleavage system H <=> [Glycine cleavage system H]-N6-octanoyl-L-lysine + Acyl-carrier protein (R12428, EC 2.3.1.181). Catalysed by lipoyl(octanoyl) transferase: HY57_20955.
4) [Glycine cleavage system H]-N6-octanoyl-L-lysine <=> Dihydrolipoylprotein. [Glycine cleavage system H]-N6-octanoyl-L-lysine + [Fe-S] cluster scaffold protein carrying a [4Fe-4S]2+ cluster + 2 S-Adenosyl-L-methionine + 2 Reduced [2Fe-2S] ferredoxin + 8 H+ <=> Dihydrolipoylprotein + [Fe-S] cluster scaffold protein + 2 Hydrogen sulfide + 4 Fe2+ + 2 L-Methionine + 2 5'-Deoxyadenosine + 2 Oxidized [2Fe-2S] ferredoxin (R12424, EC 2.8.1.8). Catalysed by lipoyl synthase: HY57_20950.

[Reaction sequence 44]
1) Hydroxyproline <=> cis-4-Hydroxy-D-proline (R03296, EC 5.1.1.8). Catalysed by 4-hydroxyproline epimerase: HY57_09850.
2) cis-4-Hydroxy-D-proline <=> 1-Pyrroline-4-hydroxy-2-carboxylate. cis-4-Hydroxy-D-proline + Acceptor <=> 1-Pyrroline-4-hydroxy-2-carboxylate + Reduced acceptor (R11428, EC 1.5.99.-). Catalysed by D-hydroxyproline dehydrogenase subunit beta: HY57_09845; D-hydroxyproline dehydrogenase subunit alpha: HY57_09835; D-hydroxyproline dehydrogenase subunit gamma: HY57_09840.
3) 1-Pyrroline-4-hydroxy-2-carboxylate <=> 2,5-Dioxopentanoate. 1-Pyrroline-4-hydroxy-2-carboxylate + H2O <=> 2,5-Dioxopentanoate + Ammonia (R02280, EC 3.5.4.22). Catalysed by 1-pyrroline-4-hydroxy-2-carboxylate deaminase: HY57_09830.
4) 2,5-Dioxopentanoate <=> 2-Oxoglutarate. 2,5-Dioxopentanoate + NADP+ + H2O <=> 2-Oxoglutarate + NADPH + H+ (R00264, EC 1.2.1.26). Catalysed by 2,5-dioxopentanoate dehydrogenase: HY57_09825.

[Reaction sequence 45]
1) 1,6-Anhydro-N-acetyl-beta-muramate <=> N-Acetylmuramic acid 6-phosphate. ATP + 1,6-Anhydro-N-acetyl-beta-muramate + H2O <=> ADP + N-Acetylmuramic acid 6-phosphate (R12755, EC 2.7.1.170). Catalysed by anhydro-N-acetylmuramic acid kinase: HY57_02820.
2) N-Acetylmuramic acid 6-phosphate <=> N-Acetylmuramate. N-Acetylmuramic acid 6-phosphate + H2O <=> N-Acetylmuramate + Orthophosphate (R11785, EC 3.1.3.105). Catalysed by N-acetyl-D-muramate 6-phosphate phosphatase: HY57_09470.
3) N-Acetylmuramate <=> N-Acetylmuramic acid alpha-1-phosphate. N-Acetylmuramate + ATP <=> N-Acetylmuramic acid alpha-1-phosphate + ADP (R11024, EC 2.7.1.221). Catalysed by N-acetylmuramate 1-kinase: HY57_08770.
4) N-Acetylmuramic acid alpha-1-phosphate <=> UDP-N-acetylmuramate. N-Acetylmuramic acid alpha-1-phosphate + UTP <=> UDP-N-acetylmuramate + Diphosphate (R11025, EC 2.7.7.99). Catalysed by N-acetyl-alpha-D-muramate 1-phosphate uridylyltransferase: HY57_08765.

[Reaction sequence 46]
1) Chorismate <=> Prephenate (R01715, EC 5.4.99.5). Catalysed by chorismate mutase / prephenate dehydratase: HY57_12340.

Name of this pathway: Metabolic pathways - Dyella japonica
KEGG pathway dja01100
